AA6 (Toepfer-Lab/C7-maize-syncom): Transport, solvent extrusion
Organism: an organism or community that the file does not name
17 reactions and 12 genes.
The model file names no subsystems; reactions are grouped by the subsystem or pathway that their identifiers have in BiGG, VMH, KEGG or MetaCyc, so a group may be only a fragment of its pathway.

1. Ampicilin  transport out via proton antiport TtgABC system  cytoplasmexternal
   Ampicillin [cytosol] + H+ [periplasm] → Ampicillin [extracellular space] + H+ [cytosol]
   Genes: (WP_079217622.1 and WP_079217623.1 and WP_079217624.1) or (WP_079218088.1 and WP_079218089.1 and WP_175354687.1)

2. Ampicilin  transport out via proton antiport TtgABC system  periplasmexternal
   Ampicillin [periplasm] + H+ [periplasm] → Ampicillin [extracellular space] + H+ [cytosol]
   Genes: (WP_079217622.1 and WP_079217623.1 and WP_079217624.1) or (WP_079218088.1 and WP_079218089.1 and WP_175354687.1)

3. Chloramphenicol extrusion
   Chloramphenicol [cytosol] + H+ [periplasm] → Chloramphenicol [extracellular space] + H+ [cytosol]
   Genes: (WP_079217622.1 and WP_079217623.1 and WP_079217624.1) or (WP_079218088.1 and WP_079218089.1 and WP_175354687.1)

4. Formaldehyde extrusion pump
   Formaldehyde [cytosol] + H+ [periplasm] → Formaldehyde [extracellular space] + H+ [cytosol]
   Genes: WP_079215641.1 and WP_079217135.1 and WP_079217136.1

5. Formaldehyde extrusion  pp
   Formaldehyde [cytosol] + H+ [periplasm] → Formaldehyde [periplasm] + H+ [cytosol]
   Genes: WP_079214932.1

6. Indole 3 acetic acid export  periplasm
   H+ [periplasm] + Indole 3 acetate [cytosol] → H+ [cytosol] + Indole 3 acetate [periplasm]
   Genes: WP_079216667.1

7. Indole transport out via proton antiport  cytosolexternal
   H+ [periplasm] + Indole [cytosol] → H+ [cytosol] + Indole [extracellular space]
   Genes: (WP_079217622.1 and WP_079217623.1 and WP_079217624.1) or (WP_079218088.1 and WP_079218089.1 and WP_175354687.1)

8. Indole transport out via proton antiport  periplasmexternal
   H+ [periplasm] + Indole [periplasm] → H+ [cytosol] + Indole [extracellular space]
   Genes: (WP_079217622.1 and WP_079217623.1 and WP_079217624.1) or (WP_079218088.1 and WP_079218089.1 and WP_175354687.1)

9. M xylene  transport out via proton antiport  cytosolexternal
   H+ [periplasm] + M-Xylene [cytosol] → H+ [cytosol] + M-Xylene [extracellular space]
   Genes: (WP_079217622.1 and WP_079217623.1 and WP_079217624.1) or (WP_079218088.1 and WP_079218089.1 and WP_175354687.1)

10. M xylene transport out via proton antiport  periplasmexternal
   H+ [periplasm] + M-Xylene [periplasm] → H+ [cytosol] + M-Xylene [extracellular space]
   Genes: (WP_079217622.1 and WP_079217623.1 and WP_079217624.1) or (WP_079218088.1 and WP_079218089.1 and WP_175354687.1)

11. P xylene  transport out via proton antiport  cytosolexternal
   H+ [periplasm] + P-methyltoluene [cytosol] → H+ [cytosol] + P-methyltoluene [extracellular space]
   Genes: (WP_079217622.1 and WP_079217623.1 and WP_079217624.1) or (WP_079218088.1 and WP_079218089.1 and WP_175354687.1)

12. P xylene transport out via proton antiport  periplasmexternal
   H+ [periplasm] + P-methyltoluene [periplasm] → H+ [cytosol] + P-methyltoluene [extracellular space]
   Genes: (WP_079217622.1 and WP_079217623.1 and WP_079217624.1) or (WP_079218088.1 and WP_079218089.1 and WP_175354687.1)

13. Toluene  transport out via proton antiport  cytosolexternal
   H+ [periplasm] + Toluene [cytosol] → H+ [cytosol] + Toluene [extracellular space]
   Genes: (WP_079217622.1 and WP_079217623.1 and WP_079217624.1) or (WP_079218088.1 and WP_079218089.1 and WP_175354687.1)

14. Toluene  transport out via proton antiport  cytosolperiplasm
   H+ [periplasm] + Toluene [cytosol] → H+ [cytosol] + Toluene [periplasm]
   Genes: WP_079217525.1

15. Toluene transport out via proton antiport  periplasmexternal
   H+ [periplasm] + Toluene [periplasm] → H+ [cytosol] + Toluene [extracellular space]
   Genes: (WP_079217622.1 and WP_079217623.1 and WP_079217624.1) or (WP_079218088.1 and WP_079218089.1 and WP_175354687.1)

16. Tetracycline transport via TtgABC  system
   H+ [periplasm] + Tetracycline [cytosol] → H+ [cytosol] + Tetracycline [extracellular space]
   Genes: (WP_079217622.1 and WP_079217623.1 and WP_079217624.1) or (WP_079218088.1 and WP_079218089.1 and WP_175354687.1)

17. Tetracycline Efflux  MSF
   H+ [periplasm] + Tetracycline [cytosol] → H+ [cytosol] + Tetracycline [periplasm]
   Genes: WP_079217525.1